A KEGG organism pathway
Organism: Bacillus anthracis Vollum (Prokaryotes > Bacteria > Bacilli > Bacillus)
The steps and any description are KEGG's general ones. This genome's genes are matched to them by orthology.

## Reaction sequence 1
Step 1: D-Fructose 6-phosphate => D-Glucosamine 6-phosphate. L-Glutamine + D-Fructose 6-phosphate <=> L-Glutamate + D-Glucosamine 6-phosphate (R00768, EC 2.6.1.16). Catalysed by glutamine---fructose-6-phosphate transaminase (isomerizing): glmS (DJ46_4567).
Step 2: D-Glucosamine 6-phosphate => alpha-D-Glucosamine 1-phosphate. alpha-D-Glucosamine 1-phosphate <=> D-Glucosamine 6-phosphate (R02060, EC 5.4.2.10). Catalysed by phosphoglucosamine mutase: glmM (DJ46_4566).
Step 3: alpha-D-Glucosamine 1-phosphate => N-Acetyl-alpha-D-glucosamine 1-phosphate. Acetyl-CoA + alpha-D-Glucosamine 1-phosphate <=> CoA + N-Acetyl-alpha-D-glucosamine 1-phosphate (R05332, EC 2.3.1.157). Catalysed by bifunctional UDP-N-acetylglucosamine pyrophosphorylase / glucosamine-1-phosphate N-acetyltransferase: glmU (DJ46_4441).
Step 4: N-Acetyl-alpha-D-glucosamine 1-phosphate => UDP-N-acetyl-alpha-D-glucosamine. UTP + N-Acetyl-alpha-D-glucosamine 1-phosphate <=> Diphosphate + UDP-N-acetyl-alpha-D-glucosamine (R00416, EC 2.7.7.23). Catalysed by bifunctional UDP-N-acetylglucosamine pyrophosphorylase / glucosamine-1-phosphate N-acetyltransferase: glmU.
Step 5: UDP-N-acetyl-alpha-D-glucosamine => UDP-N-acetyl-3-(1-carboxyvinyl)-D-glucosamine. Phosphoenolpyruvate + UDP-N-acetyl-alpha-D-glucosamine <=> UDP-N-acetyl-3-(1-carboxyvinyl)-D-glucosamine + Orthophosphate (R00660, EC 2.5.1.7). Catalysed by UDP-N-acetylglucosamine 1-carboxyvinyltransferase: murA (DJ46_4181), murA (DJ46_4228).
Step 6: UDP-N-acetyl-3-(1-carboxyvinyl)-D-glucosamine => UDP-N-acetylmuramate. UDP-N-acetylmuramate + NAD+ <=> UDP-N-acetyl-3-(1-carboxyvinyl)-D-glucosamine + NADH + H+ (R03191, EC 1.3.1.98). Catalysed by UDP-N-acetylmuramate dehydrogenase: murB (DJ46_2748), murB (DJ46_3983). Alternatively: UDP-N-acetylmuramate + NADP+ <=> UDP-N-acetyl-3-(1-carboxyvinyl)-D-glucosamine + NADPH + H+ (R03192, EC 1.3.1.98). Catalysed by UDP-N-acetylmuramate dehydrogenase: murB.

## Reaction sequence 2
Step 1: D-Glucose 1-phosphate => dTDP-glucose. dTTP + D-Glucose 1-phosphate <=> Diphosphate + dTDP-glucose (R02328, EC 2.7.7.24). Catalysed by glucose-1-phosphate thymidylyltransferase: DJ46_62.
Step 2: dTDP-glucose => dTDP-4-oxo-6-deoxy-D-glucose. dTDP-glucose <=> dTDP-4-oxo-6-deoxy-D-glucose + H2O (R06513, EC 4.2.1.46). Catalysed by dTDP-glucose 4,6-dehydratase: rfbB (DJ46_64).
Step 3: dTDP-4-oxo-6-deoxy-D-glucose <=> dTDP-4-dehydro-beta-L-rhamnose (R06514, EC 5.1.3.13). Catalysed by dTDP-4-dehydrorhamnose 3,5-epimerase: rfbC (DJ46_63).
Step 4: dTDP-4-dehydro-beta-L-rhamnose => dTDP-L-rhamnose. dTDP-L-rhamnose + NADP+ <=> dTDP-4-dehydro-beta-L-rhamnose + NADPH + H+ (R02777, EC 1.1.1.133). Catalysed by dTDP-4-dehydrorhamnose reductase: rfbD (DJ46_65).

## Reaction sequence 3
Step 1: alpha-D-Glucose => alpha-D-Glucose 6-phosphate. ATP + alpha-D-Glucose <=> ADP + alpha-D-Glucose 6-phosphate (R01786, EC 2.7.1.2). Catalysed by glucokinase: glcK (DJ46_3169).
Step 2: alpha-D-Glucose 6-phosphate => D-Glucose 1-phosphate. D-Glucose 1-phosphate <=> alpha-D-Glucose 6-phosphate (R00959, EC 5.4.2.2). Catalysed by phosphoglucomutase: pgcA (DJ46_3834).
Step 3: D-Glucose 1-phosphate => UDP-glucose. UTP + D-Glucose 1-phosphate <=> Diphosphate + UDP-glucose (R00289, EC 2.7.7.9). Catalysed by UTP--glucose-1-phosphate uridylyltransferase: galU (DJ46_3833), galU (DJ46_5699).

## Reaction sequence 4
Step 1: UDP-N-acetyl-alpha-D-glucosamine <=> UDP-N-acetyl-D-mannosamine (R00420, EC 5.1.3.14). Catalysed by UDP-N-acetylglucosamine 2-epimerase (non-hydrolysing): DJ46_4092, DJ46_4162.
Step 2: UDP-N-acetyl-D-mannosamine => UDP-N-acetyl-D-mannosaminouronate. UDP-N-acetyl-D-mannosamine + 2 NAD+ + H2O <=> UDP-N-acetyl-D-mannosaminouronate + 2 NADH + 2 H+ (R03317, EC 1.1.1.336). Catalysed by UDP-N-acetyl-D-mannosaminuronic acid dehydrogenase: wecC (DJ46_4165).

## Reaction sequence 5 (genes listed for only part of it)
Step 1: D-Mannose => D-Mannose 6-phosphate. Reaction R01326. No gene is listed for this step.
Step 2: D-Mannose 6-phosphate <=> D-Mannose 1-phosphate (R01818, EC 5.4.2.8). Catalysed by mannose-1-phosphate guanylyltransferase / phosphomannomutase: DJ46_3174.
Step 3: D-Mannose 1-phosphate => GDP-mannose. GTP + D-Mannose 1-phosphate <=> Diphosphate + GDP-mannose (R00885, EC 2.7.7.13). Catalysed by mannose-1-phosphate guanylyltransferase / phosphomannomutase: DJ46_3174.

## Further reactions
- UDP-N-acetyl-alpha-D-glucosamine => UDP-N-acetyl-2-amino-2-deoxy-D-glucuronate. UDP-N-acetyl-alpha-D-glucosamine + 2 NAD+ + H2O <=> UDP-N-acetyl-2-amino-2-deoxy-D-glucuronate + 2 NADH + 2 H+ (R00421, EC 1.1.1.136). Catalysed by UDP-N-acetyl-D-glucosamine dehydrogenase: DJ46_4944.
- 1,6-Anhydro-N-acetyl-beta-muramate => N-Acetylmuramic acid 6-phosphate. ATP + 1,6-Anhydro-N-acetyl-beta-muramate + H2O <=> ADP + N-Acetylmuramic acid 6-phosphate (R12755, EC 2.7.1.170). Catalysed by anhydro-N-acetylmuramic acid kinase: DJ46_1251.
- dTDP-4-amino-4,6-dideoxy-D-glucose => dTDP-4-acetamido-4,6-dideoxy-D-glucose. Acetyl-CoA + dTDP-4-amino-4,6-dideoxy-D-glucose <=> CoA + dTDP-4-acetamido-4,6-dideoxy-D-glucose (R10174, EC 2.3.1.209). Catalysed by dTDP-4-amino-4,6-dideoxy-D-glucose acyltransferase: DJ46_2300.
- UDP-glucose => UDP-glucuronate. UDP-glucose + H2O + 2 NAD+ <=> UDP-glucuronate + 2 NADH + 2 H+ (R00286, EC 1.1.1.22). Catalysed by UDPglucose 6-dehydrogenase: ywqF (DJ46_4093), ywqF (DJ46_5697).
- UDP-glucose <=> UDP-alpha-D-galactose (R00291, EC 5.1.3.2). Catalysed by UDP-glucose 4-epimerase: galE (DJ46_4159), galE (DJ46_4347), DJ46_4706, DJ46_4945.
- D-Glucose 1-phosphate => ADP-glucose. ATP + D-Glucose 1-phosphate <=> Diphosphate + ADP-glucose (R00948, EC 2.7.7.27). Catalysed by glucose-1-phosphate adenylyltransferase: glgD (DJ46_3778), glgC (DJ46_3779).
- alpha-D-Glucose 6-phosphate <=> D-Fructose 6-phosphate (R13199, EC 5.3.1.9). Catalysed by glucose-6-phosphate isomerase: pgi (DJ46_3812).
- D-Fructose => D-Fructose 6-phosphate. ATP + D-Fructose <=> ADP + D-Fructose 6-phosphate (R00760, EC 2.7.1.4). Catalysed by fructokinase: DJ46_5231.

The pathway described above: Biosynthesis of nucleotide sugars - Bacillus anthracis Vollum
KEGG pathway banv01250
Class: Pathway map

## Modules complete in this genome
- UDP-Glc biosynthesis, Glc => UDP-Glc (M00549)
- dTDP-L-Rha biosynthesis, Glc-1P => dTDP-L-Rha (M00793)
- UDP-GlcNAc biosynthesis, prokaryotes, Fru-6P => UDP-GlcNAc (M00909)
- UDP-MurNAc biosynthesis, Fru-6P => UDP-MurNAc (M00995)
- UDP-ManNAcA biosynthesis, UDP-GlcNAc => UDP-ManNAcA (M01014)
- UDP-XylNAc biosynthesis, UDP-GlcNAc => UDP-XylNAc (M01005)
